One subsystem of KBase model GCF_001420855.1, a genome-scale metabolic model of Bacillus thuringiensis: 6 reactions and 8 genes.
The model file names no subsystems; reactions are grouped by the subsystem or pathway that their identifiers have in BiGG, VMH, KEGG or MetaCyc, so a group may be only a fragment of its pathway.

1. dTTP:alpha-D-glucose-1-phosphate thymidylyltransferase, EC 2.7.7.24
   Glucose-1-phosphate + TTP <=> PPi + dTDPglucose  (cytosol)
   Genes: AQ980_RS23335

2. dTDPglucose 4,6-hydro-lyase, EC 4.2.1.46
   dTDPglucose => H2O + dTDP-4-oxo-6-deoxy-D-glucose  (cytosol)
   Genes: AQ980_RS23325 and AQ980_RS13895 and AQ980_RS27685

3. dTDP-4-dehydro-6-deoxy-D-glucose 3,5-epimerase, EC 5.1.3.13
   dTDP-4-oxo-6-deoxy-D-glucose <=> dTDP-4-oxo-L-rhamnose  (cytosol)
   Genes: AQ980_RS23330

4. dTDP-6-deoxy-L-mannose:NADP+ 4-oxidoreductase, EC 1.1.1.133
   NADP + dTDP-rhamnose <=> NADPH + H+ + dTDP-4-oxo-L-rhamnose  (cytosol)
   Genes: AQ980_RS23320

5. 1D-myo-Inositol 3-phosphate phosphohydrolase, EC 3.1.3.25
   H2O + Inositol 3-phosphate => Phosphate + L-Inositol  (cytosol)
   Genes: AQ980_RS09935

6. ATP:D-glucose 6-phosphotransferase, EC 2.7.1.1, 2.7.1.2
   ATP + D-Glucose <=> ADP + H+ + D-glucose-6-phosphate  (cytosol)
   Genes: AQ980_RS08370

Subsystem: Streptomycin biosynthesis